One subsystem of AGORA2 Streptococcus agalactiae GB00653, a genome-scale metabolic model of Streptococcus agalactiae GB00653, version 2.01: 131 reactions and 42 genes.

- 14-methyl-hexa-decanoyl-ACP + CoA ⇌ acyl carrier protein + fa12coa,Anteiso-C17:0 CoA Anteisoheptadecanoyl-CoA in the cytosol. 14-methyl-hexa-decanoyl-ACP[acyl-carrier-protein] transferase (EC 2.3.1.180), encoded by fabD [WP_001044779.1] or SAG0336_RS115210.
- 2-methylbutanoyl-CoA(4-) + acyl carrier protein ⇌ 2-methylbutanoyl-ACP,2-methylbutyryl-ACP + CoA in the cytosol. 2-methylbutanoyl-CoA[acyl-carrier-protein] transferase (EC 2.3.1.180), encoded by SAG0336_RS115210 or fabD [WP_001044779.1].
- 12-methyl-tetra-decanoyl-ACP + CoA ⇌ acyl carrier protein + fa4coa,Anteiso-C15:0 CoA Anteisopentadecanoyl-CoA in the cytosol. 12-methyl-tetra-decanoyl-ACP[acyl-carrier-protein] transferase (EC 2.3.1.180), encoded by fabD [WP_001044779.1] or SAG0336_RS115210.
- acyl carrier protein + isobutyryl-CoA(4-) ⇌ 2-methylpropionyl-ACP,isobutyryl-ACP + CoA in the cytosol. 2-methylpropionyl-CoA[acyl-carrier-protein] transferase (EC 2.3.1.180), encoded by SAG0336_RS115210 or fabD [WP_001044779.1].
- 14-methyl-pentadecanoyl-ACP + CoA ⇌ acyl carrier protein + fa6coa,Iso-C16:0 CoA Isohexadecanoyl-CoA in the cytosol. 14-methyl-pentadecanoyl-ACP[acyl-carrier-protein] transferase (EC 2.3.1.180), encoded by SAG0336_RS115210 or fabD [WP_001044779.1].
- 15-methyl-hexa-decanoyl-ACP + CoA ⇌ acyl carrier protein + fa11coa, Iso-C17:0 CoA Isoheptadecanoyl-CoA in the cytosol. 15-methyl-hexa-decanoyl-ACP[acyl-carrier-protein] transferase (EC 2.3.1.180), encoded by SAG0336_RS115210 or fabD [WP_001044779.1].
- 13-methyl-tetra-decanoyl-ACP + CoA ⇌ acyl carrier protein + fa3coa,Iso-C15:0 CoA Isopentadecanoyl-CoA in the cytosol. 13-methyl-tetra-decanoyl-ACP[acyl-carrier-protein] transferase (EC 2.3.1.180), encoded by fabD [WP_001044779.1] or SAG0336_RS115210.
- 12-methyl-tridecanoyl-ACP + CoA ⇌ acyl carrier protein + fa1coa,Iso-C14:0 CoA Isotetradecanoyl-CoA in the cytosol. 12-methyl-tridecanoyl-ACP[acyl-carrier-protein] transferase (EC 2.3.1.180), encoded by SAG0336_RS115210 or fabD [WP_001044779.1].
- acyl carrier protein + Isovaleryl-CoA ⇌ 3-methylbutanoyl-ACP,isovaleryl-ACP + CoA in the cytosol. 3-methylbutanoyl-CoA[acyl-carrier-protein] transferase (EC 2.3.1.180), encoded by fabD [WP_001044779.1] or SAG0336_RS115210.
- CoA + Palmitoyl-ACP (n-C16:0ACP) ⇌ acyl carrier protein + Palmitoyl-CoA (n-C16:0CoA) in the cytosol. hexadecanoyl-ACP[acyl-carrier-protein] transferase (EC 2.3.1.180), encoded by SAG0336_RS115210 or fabD [WP_001044779.1].
- CoA + Octadecanoyl-ACP (n-C18:0ACP) ⇌ acyl carrier protein + Stearoyl-CoA (n-C18:0CoA) in the cytosol. stearyl-ACP[acyl-carrier-protein] transferase (EC 2.3.1.180), encoded by fabD [WP_001044779.1] or SAG0336_RS115210.
- CoA + Myristoyl-ACP (n-C14:0ACP) ⇌ acyl carrier protein + Tetradecanoyl-CoA (n-C14:0CoA) in the cytosol. tetradecanoyl-ACP[acyl-carrier-protein] transferase (EC 2.3.1.180), encoded by fabD [WP_001044779.1] or SAG0336_RS115210.
- 1-tetradecanoyl-sn-glycerol 3-phosphate + Tetradecanoyl-CoA (n-C14:0CoA) → CoA + 1,2-ditetradecanoyl-sn-glycerol 3-phosphate in the cytosol. myristoyl-1-acylglycerol-3-phosphate O-acyltransferase (EC 2.3.1.51), encoded by SAG0336_RS118450 or WP_000500217.1.
- CTP + H+ + 1,2-ditetradecanoyl-sn-glycerol 3-phosphate → CDP-1,2-ditetradecanoylglycerol + Diphosphate in the cytosol. CDP-diacylglycerol synthetase (n-C14:0) (EC 2.7.7.41), encoded by WP_000664683.1 or SAG0336_RS113040.
- CDP-1,2-ditetradecanoylglycerol + Glycerol 3-phosphate → CMP + H+ + Phosphatidylglycerophosphate (ditetradecanoyl, n-C14:0) in the cytosol. Phosphatidylglycerol synthase (n-C14:0) (EC 2.7.8.5), encoded by WP_000239224.1 or SAG0336_RS119590.
- H2O + Phosphatidylglycerophosphate (ditetradecanoyl, n-C14:0) → Phosphatidylglycerol (ditetradecanoyl, n-C14:0) + phosphate in the cytosol. phosphatidylglycerol phosphate phosphatase (n-C14:0) (EC 3.1.3.27), encoded by SAG0336_RS120230.
- 2 Phosphatidylglycerol (ditetradecanoyl, n-C14:0) ⇌ cardiolipin (tetratetradecanoyl, n-C14:0) + Glycerol in the cytosol. myristoyl-cardiolipin synthase (EC 2.7.8.-), encoded by SAG0336_RS112005.
- 2 Phosphatidylglycerol (dihexadecanoyl, n-C16:0) ⇌ cardiolipin (tetrahexadecanoyl, n-C16:0) + Glycerol in the cytosol. palmitoyl-cardiolipin synthase (EC 2.7.8.-), encoded by SAG0336_RS112005.
- 2 Phosphatidylglycerol (dioctadecanoyl, n-C18:0) ⇌ cardiolipin (tetraoctadecanoyl, n-C18:0) + Glycerol in the cytosol. stearoyl-cardiolipin synthase (EC 2.7.8.-), encoded by SAG0336_RS112005.
- 2 Phosphatidylglycerol (12-methyl-tetradecanoyl, anteiso-C15) ⇌ cardiolipin (12-methyl-tetradecanoyl, anteiso-C15) + Glycerol in the cytosol. anteisopentadecanoyl-cardiolipin synthase (EC 2.7.8.-), encoded by SAG0336_RS112005.
- 2 Phosphatidylglycerol (14-methyl-hexadecanoyl, anteiso-C17) ⇌ cardiolipin (14-methyl-hexadecanoyl, anteiso-C17) + Glycerol in the cytosol. anteisoheptadecanoyl-cardiolipin synthase (EC 2.7.8.-), encoded by SAG0336_RS112005.
- 2 Phosphatidylglycerol (12-methyltridecanoyl, iso-C14) ⇌ cardiolipin (12-methyl-tridecanoyl, iso-C14) + Glycerol in the cytosol. isotetradecanoyl-cardiolipin synthase (EC 2.7.8.-), encoded by SAG0336_RS112005.
- 2 Phosphatidylglycerol (13-methyltetradecanoyl, iso-C15) ⇌ cardiolipin (13-methyl-tetradecanoyl, iso-C15) + Glycerol in the cytosol. isopentadecanoyl-cardiolipin synthase (EC 2.7.8.-), encoded by SAG0336_RS112005.
- 2 Phosphatidylglycerol (14-methylpentadecanoyl, iso-C16) ⇌ cardiolipin (14-methyl-pentadecanoyl, iso-C16) + Glycerol in the cytosol. isohexadecanoyl-cardiolipin synthase (EC 2.7.8.-), encoded by SAG0336_RS112005.
- 2 Phosphatidylglycerol (15-methyl-hexadecanoyl, iso-C17) ⇌ cardiolipin (15-methyl-hexadecanoyl, iso-C17) + Glycerol in the cytosol. isoheptadecanoyl-cardiolipin synthase (EC 2.7.8.-), encoded by SAG0336_RS112005.
- Glycerol + NAD+ → glycerone + H+ + NADH in the cytosol. Glycerol dehydrogenase (EC 1.1.1.6), encoded by (SAG0336_RS117670 or QOR44_RS09470 [WP_000210838.1] or SAG0336_RS116825 or QOR44_RS01865 [WP_000862118.1]) or (SAG0336_RS116825 or QOR44_RS01865 [WP_000862118.1] or SAG0336_RS117670 or QOR44_RS09470 [WP_000210838.1]).
- ATP + Glycerol → ADP + Glycerol 3-phosphate + H+ in the cytosol. Glycerol Kinase (EC 2.7.1.30), encoded by glpK [WP_000093527.1] or SAG0336_RS112775.
- Dodecanoyl-ACP (n-C12:0ACP) + Glycerol 3-phosphate → 1-acyl-sn-glycerol 3-phosphate(2-) + acyl carrier protein in the cytosol. glycerol-3-phosphate acyltransferase (C12:0) (EC 2.3.1.15), encoded by WP_001021319.1 or (SAG0336_RS112515 and SAG0336_RS119855).
- 1-acyl-sn-glycerol 3-phosphate(2-) + Dodecanoyl-ACP (n-C12:0ACP) → acyl carrier protein + 1,2-didodecanoyl-sn-glycerol 3-phosphate in the cytosol. 1-tetradecanoyl-sn-glycerol 3-phosphate O-acyltransferase (n-C12:0) (EC 2.3.1.51), encoded by SAG0336_RS118450 or WP_000500217.1.
- CTP + H+ + 1,2-didodecanoyl-sn-glycerol 3-phosphate → CDP-1,2-didodecanoylglycerol + Diphosphate in the cytosol. CDP-diacylglycerol synthetase (n-C12:0) (EC 2.7.7.41), encoded by SAG0336_RS113040 or WP_000664683.1.
- CDP-1,2-didodecanoylglycerol + Glycerol 3-phosphate → CMP + H+ + Phosphatidylglycerophosphate (didodecanoyl, n-C12:0) in the cytosol. Phosphatidylglycerol synthase (n-C12:0) (EC 2.7.8.5), encoded by WP_000239224.1 or SAG0336_RS119590.
- H2O + Phosphatidylglycerophosphate (didodecanoyl, n-C12:0) → Phosphatidylglycerol (didodecanoyl, n-C12:0) + phosphate in the cytosol. phosphatidylglycerol phosphate phosphatase (n-C14:0) (EC 3.1.3.27), encoded by SAG0336_RS120230.
- Glycerol 3-phosphate + Myristoyl-ACP (n-C14:0ACP) → 1-tetradecanoyl-sn-glycerol 3-phosphate + acyl carrier protein in the cytosol. glycerol-3-phosphate acyltransferase (C14:0) (EC 2.3.1.15), encoded by WP_001021319.1 or (SAG0336_RS112515 and SAG0336_RS119855).
- 1-tetradecanoyl-sn-glycerol 3-phosphate + Myristoyl-ACP (n-C14:0ACP) → acyl carrier protein + 1,2-ditetradecanoyl-sn-glycerol 3-phosphate in the cytosol. 1-tetradecanoyl-sn-glycerol 3-phosphate O-acyltransferase (n-C14:0) (EC 2.3.1.51), encoded by SAG0336_RS118450 or WP_000500217.1.
- Glycerol 3-phosphate + cis-tetradec-7-enoyl-[acyl-carrier protein] (n-C14:1) → 1-tetradec-7-enoyl-sn-glycerol 3-phosphate + acyl carrier protein in the cytosol. glycerol-3-phosphate acyltransferase (C14:1) (EC 2.3.1.15), encoded by WP_001021319.1 or (SAG0336_RS119855 and SAG0336_RS112515).
- 1-tetradec-7-enoyl-sn-glycerol 3-phosphate + cis-tetradec-7-enoyl-[acyl-carrier protein] (n-C14:1) → acyl carrier protein + 1,2-ditetradec-7-enoyl-sn-glycerol 3-phosphate in the cytosol. 1-tetradec-7-enoyl-sn-glycerol 3-phosphate O-acyltransferase (n-C14:1) (EC 2.3.1.51), encoded by SAG0336_RS118450 or WP_000500217.1.
- CTP + H+ + 1,2-ditetradec-7-enoyl-sn-glycerol 3-phosphate → CDP-1,2-ditetradec-7-enoylglycerol + Diphosphate in the cytosol. CDP-diacylglycerol synthetase (n-C14:1) (EC 2.7.7.41), encoded by WP_000664683.1 or SAG0336_RS113040.
- CDP-1,2-ditetradec-7-enoylglycerol + Glycerol 3-phosphate → CMP + H+ + Phosphatidylglycerophosphate (ditetradec-7-enoyl, n-C14:1) in the cytosol. Phosphatidylglycerol synthase (n-C14:1) (EC 2.7.8.5), encoded by SAG0336_RS119590 or WP_000239224.1.
- H2O + Phosphatidylglycerophosphate (ditetradec-7-enoyl, n-C14:1) → Phosphatidylglycerol (ditetradec-7-enoyl, n-C14:1) + phosphate in the cytosol. phosphatidylglycerol phosphate phosphatase (n-C14:1) (EC 3.1.3.27), encoded by SAG0336_RS120230.
- Glycerol 3-phosphate + Palmitoyl-ACP (n-C16:0ACP) → 1-hexadecanoyl-sn-glycerol 3-phosphate + acyl carrier protein in the cytosol. glycerol-3-phosphate acyltransferase (C16:0) (EC 2.3.1.15), encoded by WP_001021319.1 or (SAG0336_RS119855 and SAG0336_RS112515).
- 1-hexadecanoyl-sn-glycerol 3-phosphate + Palmitoyl-CoA (n-C16:0CoA) → CoA + 1,2-dihexadecanoyl-sn-glycerol 3-phosphate in the cytosol. palmitoyl-1-acylglycerol-3-phosphate O-acyltransferase (EC 2.3.1.51), encoded by SAG0336_RS118450 or WP_000500217.1.
- CTP + H+ + 1,2-dihexadecanoyl-sn-glycerol 3-phosphate → CDP-1,2-dihexadecanoylglycerol + Diphosphate in the cytosol. CDP-diacylglycerol synthetase (n-C16:0) (EC 2.7.7.41), encoded by SAG0336_RS113040 or WP_000664683.1.
- CDP-1,2-dihexadecanoylglycerol + Glycerol 3-phosphate → CMP + H+ + Phosphatidylglycerophosphate (dihexadecanoyl, n-C16:0) in the cytosol. Phosphatidylglycerol synthase (n-C16:0) (EC 2.7.8.5), encoded by WP_000239224.1 or SAG0336_RS119590.
- H2O + Phosphatidylglycerophosphate (dihexadecanoyl, n-C16:0) → Phosphatidylglycerol (dihexadecanoyl, n-C16:0) + phosphate in the cytosol. phosphatidylglycerol phosphate phosphatase (n-C16:0) (EC 3.1.3.27), encoded by SAG0336_RS120230.
- 1-hexadecanoyl-sn-glycerol 3-phosphate + Palmitoyl-ACP (n-C16:0ACP) → acyl carrier protein + 1,2-dihexadecanoyl-sn-glycerol 3-phosphate in the cytosol. 1-hexadecanoyl-sn-glycerol 3-phosphate O-acyltransferase (n-C16:0) (EC 2.3.1.51), encoded by SAG0336_RS118450 or WP_000500217.1.
- Glycerol 3-phosphate + cis-hexadec-9-enoyl-[acyl-carrier protein] (n-C16:1) → 1-hexadec-9-enoyl-sn-glycerol 3-phosphate + acyl carrier protein in the cytosol. glycerol-3-phosphate acyltransferase (C16:1) (EC 2.3.1.15), encoded by WP_001021319.1 or (SAG0336_RS119855 and SAG0336_RS112515).
- 1-hexadec-9-enoyl-sn-glycerol 3-phosphate + cis-hexadec-9-enoyl-[acyl-carrier protein] (n-C16:1) → acyl carrier protein + 1,2-dihexadec-9-enoyl-sn-glycerol 3-phosphate in the cytosol. 1-hexadec-7-enoyl-sn-glycerol 3-phosphate O-acyltransferase (n-C16:1) (EC 2.3.1.51), encoded by SAG0336_RS118450 or WP_000500217.1.
- CTP + H+ + 1,2-dihexadec-9-enoyl-sn-glycerol 3-phosphate → CDP-1,2-dihexadec-9-enoylglycerol + Diphosphate in the cytosol. CDP-diacylglycerol synthetase (n-C16:1) (EC 2.7.7.41), encoded by WP_000664683.1 or SAG0336_RS113040.
- CDP-1,2-dihexadec-9-enoylglycerol + Glycerol 3-phosphate → CMP + H+ + Phosphatidylglycerophosphate (dihexadec-9-enoyl, n-C16:1) in the cytosol. Phosphatidylglycerol synthase (n-C16:1) (EC 2.7.8.5), encoded by WP_000239224.1 or SAG0336_RS119590.
- H2O + Phosphatidylglycerophosphate (dihexadec-9-enoyl, n-C16:1) → Phosphatidylglycerol (dihexadec-9-enoyl, n-C16:1) + phosphate in the cytosol. phosphatidylglycerol phosphate phosphatase (n-C16:1) (EC 3.1.3.27), encoded by SAG0336_RS120230.
- Glycerol 3-phosphate + Octadecanoyl-ACP (n-C18:0ACP) → 1-octadecanoyl-sn-glycerol 3-phosphate + acyl carrier protein in the cytosol. glycerol-3-phosphate acyltransferase (C18:0) (EC 2.3.1.15), encoded by WP_001021319.1 or (SAG0336_RS119855 and SAG0336_RS112515).
- 1-octadecanoyl-sn-glycerol 3-phosphate + Stearoyl-CoA (n-C18:0CoA) → CoA + 1,2-dioctadecanoyl-sn-glycerol 3-phosphate in the cytosol. stearoyl-1-acylglycerol-3-phosphate O-acyltransferase (EC 2.3.1.51), encoded by SAG0336_RS118450 or WP_000500217.1.
- CTP + H+ + 1,2-dioctadecanoyl-sn-glycerol 3-phosphate → CDP-1,2-dioctadecanoylglycerol + Diphosphate in the cytosol. CDP-diacylglycerol synthetase (n-C18:0) (EC 2.7.7.41), encoded by SAG0336_RS113040 or WP_000664683.1.
- CDP-1,2-dioctadecanoylglycerol + Glycerol 3-phosphate → CMP + H+ + Phosphatidylglycerophosphate (dioctadecanoyl, n-C18:0) in the cytosol. Phosphatidylglycerol synthase (n-C18:0) (EC 2.7.8.5), encoded by SAG0336_RS119590 or WP_000239224.1.
- H2O + Phosphatidylglycerophosphate (dioctadecanoyl, n-C18:0) → Phosphatidylglycerol (dioctadecanoyl, n-C18:0) + phosphate in the cytosol. phosphatidylglycerol phosphate phosphatase (n-C18:0) (EC 3.1.3.27), encoded by SAG0336_RS120230.
- CDP-1,2-dioctadecanoylglycerol + L-serine → CMP + H+ + phosphatidylserine (dioctadecanoyl, n-C18:0) in the cytosol. Phosphatidylserine syntase (n-C18:0) (EC 2.7.8.8), no gene assigned.
- H+ + phosphatidylserine (dioctadecanoyl, n-C18:0) → CO2 + phosphatidylethanolamine (dioctadecanoyl, n-C18:0) in the cytosol. Phosphatidylserine decarboxylase (n-C18:0) (EC 4.1.1.65), no gene assigned.
- H2O + 1,2-dioctadecanoyl-sn-glycerol 3-phosphate → 1,2-Diacyl-sn-glycerol (dioctadecanoyl, n-C18:0) + phosphate in the cytosol. Phosphatidate phosphatase (n-C18:0) (EC 3.1.3.4), no gene assigned.
- 1,2-Diacyl-sn-glycerol (dioctadecanoyl, n-C18:0) + ATP → ADP + H+ + 1,2-dioctadecanoyl-sn-glycerol 3-phosphate in the cytosol. diacylglycerol kinase (n-C18:0) (EC 2.7.1.107), encoded by SAG0336_RS113550 or WP_000177414.1 or WP_000744293.1 or WP_000833762.1.
- 1-octadecanoyl-sn-glycerol 3-phosphate + Octadecanoyl-ACP (n-C18:0ACP) → acyl carrier protein + 1,2-dioctadecanoyl-sn-glycerol 3-phosphate in the cytosol. 1-octadecanoyl-sn-glycerol 3-phosphate O-acyltransferase (n-C18:0) (EC 2.3.1.51), encoded by SAG0336_RS118450 or WP_000500217.1.
- Glycerol 3-phosphate + cis-octadec-11-enoyl-[acyl-carrier protein] (n-C18:1) → 1-octadec-11-enoyl-sn-glycerol 3-phosphate + acyl carrier protein in the cytosol. glycerol-3-phosphate acyltransferase (C18:1) (EC 2.3.1.15), encoded by WP_001021319.1 or (SAG0336_RS119855 and SAG0336_RS112515).
- 1-octadec-11-enoyl-sn-glycerol 3-phosphate + cis-octadec-11-enoyl-[acyl-carrier protein] (n-C18:1) → acyl carrier protein + 1,2-dioctadec-11-enoyl-sn-glycerol 3-phosphate in the cytosol. 1-octadec-7-enoyl-sn-glycerol 3-phosphate O-acyltransferase (n-C18:1) (EC 2.3.1.51), encoded by SAG0336_RS118450 or WP_000500217.1.
- CTP + H+ + 1,2-dioctadec-11-enoyl-sn-glycerol 3-phosphate → CDP-1,2-dioctadec-11-enoylglycerol + Diphosphate in the cytosol. CDP-diacylglycerol synthetase (n-C18:1) (EC 2.7.7.41), encoded by WP_000664683.1 or SAG0336_RS113040.
- CDP-1,2-dioctadec-11-enoylglycerol + Glycerol 3-phosphate → CMP + H+ + Phosphatidylglycerophosphate (dioctadec-11-enoyl, n-C18:1) in the cytosol. Phosphatidylglycerol synthase (n-C18:1) (EC 2.7.8.5), encoded by WP_000239224.1 or SAG0336_RS119590.
- H2O + Phosphatidylglycerophosphate (dioctadec-11-enoyl, n-C18:1) → Phosphatidylglycerol (dioctadec-11-enoyl, n-C18:1) + phosphate in the cytosol. phosphatidylglycerol phosphate phosphatase (n-C18:1) (EC 3.1.3.27), encoded by SAG0336_RS120230.
- fa4coa,Anteiso-C15:0 CoA Anteisopentadecanoyl-CoA + Glycerol 3-phosphate + H+ → 1-anteisopentadecanoyl-sn-glycerol 3-phosphate (12-methyl-tetradecanoyl, anteiso-C15) + CoA in the cytosol. anteisopentadecanoyl-glycerol-3-phosphate O-acyltransferase (EC 2.3.1.15), encoded by WP_001021319.1 or (SAG0336_RS112515 and SAG0336_RS119855).
- 1-anteisopentadecanoyl-sn-glycerol 3-phosphate (12-methyl-tetradecanoyl, anteiso-C15) + fa4coa,Anteiso-C15:0 CoA Anteisopentadecanoyl-CoA → CoA + H+ + 1,2-dianteisopentadecanoyl-sn-glycerol 3-phosphate (12-methyl-tetradecanoyl, anteiso-C15) in the cytosol. anteisopentadecanoyl-1-acylglycerol-3-phosphate O-acyltransferase (EC 2.3.1.51), encoded by WP_000500217.1 or SAG0336_RS118450.
- CTP + H+ + 1,2-dianteisopentadecanoyl-sn-glycerol 3-phosphate (12-methyl-tetradecanoyl, anteiso-C15) → CDP-1,2-dianteisopentadecanoylglycerol (12-methyl-tetradecanoyl, anteiso-C15) + Diphosphate in the cytosol. anteisopentadecanoyl-phosphatidate cytidylyltransferase (EC 2.7.7.41), encoded by SAG0336_RS113040 or WP_000664683.1.
- CDP-1,2-dianteisopentadecanoylglycerol (12-methyl-tetradecanoyl, anteiso-C15) + Glycerol 3-phosphate → CMP + H+ + Phosphatidylglycerophosphate (12-methyl-tetradecanoyl, anteiso-C15) in the cytosol. anteisopentadecanoyl-CDPdiacylglycerolsn-glycerol-3-phosphate 3-phosphatidyltransferase (EC 2.7.8.5), encoded by SAG0336_RS119590 or WP_000239224.1.
- H2O + Phosphatidylglycerophosphate (12-methyl-tetradecanoyl, anteiso-C15) → Phosphatidylglycerol (12-methyl-tetradecanoyl, anteiso-C15) + phosphate in the cytosol. anteisopentadecanoyl-Phosphatidylglycerophosphate phosphohydrolase (EC 3.1.3.27), encoded by SAG0336_RS120230.
- fa12coa,Anteiso-C17:0 CoA Anteisoheptadecanoyl-CoA + Glycerol 3-phosphate → 1-anteisoheptadecanoyl-sn-glycerol 3-phosphate (14-methyl-hexadecanoyl, anteiso-C17) + CoA in the cytosol. anteisoheptadecanoyl-glycerol-3-phosphate O-acyltransferase (EC 2.3.1.15), encoded by WP_001021319.1 or (SAG0336_RS119855 and SAG0336_RS112515).
- 1-anteisoheptadecanoyl-sn-glycerol 3-phosphate (14-methyl-hexadecanoyl, anteiso-C17) + fa12coa,Anteiso-C17:0 CoA Anteisoheptadecanoyl-CoA → CoA + 1,2-dianteisoheptadecanoyl-sn-glycerol 3-phosphate (14-methyl-hexadecanoyl, anteiso-C17) in the cytosol. anteisoheptadecanoyl-1-acylglycerol-3-phosphate O-acyltransferase (EC 2.3.1.51), encoded by SAG0336_RS118450 or WP_000500217.1.
- CTP + H+ + 1,2-dianteisoheptadecanoyl-sn-glycerol 3-phosphate (14-methyl-hexadecanoyl, anteiso-C17) → CDP-1,2-dianteisoheptadecanoylglycerol (14-methyl-hexadecanoyl, anteiso-C17) + Diphosphate in the cytosol. anteisoheptadecanoyl-phosphatidate cytidylyltransferase (EC 2.7.7.41), encoded by WP_000664683.1 or SAG0336_RS113040.
- CDP-1,2-dianteisoheptadecanoylglycerol (14-methyl-hexadecanoyl, anteiso-C17) + Glycerol 3-phosphate → CMP + H+ + Phosphatidylglycerophosphate (14-methyl-hexadecanoyl, anteiso-C17) in the cytosol. anteisoheptadecanoyl-CDPdiacylglycerolsn-glycerol-3-phosphate 3-phosphatidyltransferase (EC 2.7.8.5), encoded by WP_000239224.1 or SAG0336_RS119590.
- H2O + Phosphatidylglycerophosphate (14-methyl-hexadecanoyl, anteiso-C17) → Phosphatidylglycerol (14-methyl-hexadecanoyl, anteiso-C17) + phosphate in the cytosol. anteisoheptadecanoyl-Phosphatidylglycerophosphate phosphohydrolase (EC 3.1.3.27), encoded by SAG0336_RS120230.
- CDP-1,2-dianteisoheptadecanoylglycerol (14-methyl-hexadecanoyl, anteiso-C17) + L-serine → CMP + H+ + Phosphatidylserine (14-methyl-hexadecanoyl, anteiso-C17) in the cytosol. anteisoheptadecanoyl-CDPdiacylglycerol-serine O-phosphatidyltransferase (EC 2.7.8.8), no gene assigned.
- H+ + Phosphatidylserine (14-methyl-hexadecanoyl, anteiso-C17) → CO2 + Phosphatidylethanolamine (14-methyl-hexadecanoyl, anteiso-C17) in the cytosol. anteisoheptadecanoyl-phosphatidylserine decarboxylase (EC 4.1.1.65), no gene assigned.
- H2O + 1,2-dianteisoheptadecanoyl-sn-glycerol 3-phosphate (14-methyl-hexadecanoyl, anteiso-C17) → 1,2-Dianteisoheptadecanoyl-sn-glycerol + phosphate in the cytosol. anteisoheptadecanoyl-phosphatidic acid phosphatase (EC 3.1.3.4), no gene assigned.
- 1,2-Dianteisoheptadecanoyl-sn-glycerol + UDPglucose ⇌ H+ + Monoglucosyl-1,2 dianteisoheptadecanoylglycerol + UDP in the cytosol. anteisoheptadecanoyl-UDP-glucosyltransferase (monoglucosyl), no gene assigned.
- Monoglucosyl-1,2 dianteisoheptadecanoylglycerol + UDPglucose ⇌ Diglucosyl-1,2 dianteisoheptadecanoylglycerol + H+ + UDP in the cytosol. anteisoheptadecanoyl-UDP-glucosyltransferase (diglucosyl), no gene assigned.
- 1,2-Dianteisoheptadecanoyl-sn-glycerol + ATP → ADP + H+ + 1,2-dianteisoheptadecanoyl-sn-glycerol 3-phosphate (14-methyl-hexadecanoyl, anteiso-C17) in the cytosol. anteisoheptadecanoyl-Diacylglycerol kinase (EC 2.7.1.107), encoded by WP_000744293.1 or WP_000177414.1 or WP_000833762.1 or SAG0336_RS113550.
- Glycerol 3-phosphate + H+ + fa1coa,Iso-C14:0 CoA Isotetradecanoyl-CoA → 1-isotetradecanoyl-sn-glycerol 3-phosphate (12-methyl-tridecanoyl, iso-C14) + CoA in the cytosol. isotetradecanoyl-glycerol-3-phosphate O-acyltransferase (EC 2.3.1.15), encoded by WP_001021319.1 or (SAG0336_RS112515 and SAG0336_RS119855).
- 1-isotetradecanoyl-sn-glycerol 3-phosphate (12-methyl-tridecanoyl, iso-C14) + fa1coa,Iso-C14:0 CoA Isotetradecanoyl-CoA → CoA + H+ + 1,2-diisotetradecanoyl-sn-glycerol 3-phosphate (12-methyl-tridecanoyl, iso-C14) in the cytosol. isotetradecanoyl-1-acylglycerol-3-phosphate O-acyltransferase (EC 2.3.1.51), encoded by WP_000500217.1 or SAG0336_RS118450.
- CTP + H+ + 1,2-diisotetradecanoyl-sn-glycerol 3-phosphate (12-methyl-tridecanoyl, iso-C14) → CDP-1,2-diisotetradecanoylglycerol (12-methyl-tridecanoyl, iso-C14) + Diphosphate in the cytosol. isotetradecanoyl-phosphatidate cytidylyltransferase (EC 2.7.7.41), encoded by SAG0336_RS113040 or WP_000664683.1.
- CDP-1,2-diisotetradecanoylglycerol (12-methyl-tridecanoyl, iso-C14) + Glycerol 3-phosphate → CMP + H+ + Phosphatidylglycerophosphate (12-methyltridecanoyl, iso-C14) in the cytosol. isotetradecanoyl-CDPdiacylglycerolsn-glycerol-3-phosphate 3-phosphatidyltransferase (EC 2.7.8.5), encoded by SAG0336_RS119590 or WP_000239224.1.
- H2O + Phosphatidylglycerophosphate (12-methyltridecanoyl, iso-C14) → Phosphatidylglycerol (12-methyltridecanoyl, iso-C14) + phosphate in the cytosol. isotetradecanoyl-Phosphatidylglycerophosphate phosphohydrolase (EC 3.1.3.27), encoded by SAG0336_RS120230.
- Glycerol 3-phosphate + H+ + fa3coa,Iso-C15:0 CoA Isopentadecanoyl-CoA → 1-isopentadecanoyl-sn-glycerol 3-phosphate (13-methyl-tetradecanoyl, iso-C15) + CoA in the cytosol. isopentadecanoyl-glycerol-3-phosphate O-acyltransferase (EC 2.3.1.15), encoded by WP_001021319.1 or (SAG0336_RS119855 and SAG0336_RS112515).
- 1-isopentadecanoyl-sn-glycerol 3-phosphate (13-methyl-tetradecanoyl, iso-C15) + fa3coa,Iso-C15:0 CoA Isopentadecanoyl-CoA → CoA + H+ + 1,2-diisopentadecanoyl-sn-glycerol 3-phosphate (13-methyl-tetradecanoyl, iso-C15) in the cytosol. isopentadecanoyl-1-acylglycerol-3-phosphate O-acyltransferase (EC 2.3.1.51), encoded by SAG0336_RS118450 or WP_000500217.1.
- CTP + H+ + 1,2-diisopentadecanoyl-sn-glycerol 3-phosphate (13-methyl-tetradecanoyl, iso-C15) → CDP-1,2-diisopentadecanoylglycerol (13-methyl-tetradecanoyl, iso-C15) + Diphosphate in the cytosol. isopentadecanoyl-phosphatidate cytidylyltransferase (EC 2.7.7.41), encoded by SAG0336_RS113040 or WP_000664683.1.
- CDP-1,2-diisopentadecanoylglycerol (13-methyl-tetradecanoyl, iso-C15) + Glycerol 3-phosphate → CMP + H+ + Phosphatidylglycerophosphate (13-methyltetradecanoyl, iso-C15) in the cytosol. isopentadecanoyl-CDPdiacylglycerolsn-glycerol-3-phosphate 3-phosphatidyltransferase (EC 2.7.8.5), encoded by SAG0336_RS119590 or WP_000239224.1.
- H2O + Phosphatidylglycerophosphate (13-methyltetradecanoyl, iso-C15) → Phosphatidylglycerol (13-methyltetradecanoyl, iso-C15) + phosphate in the cytosol. isopentadecanoyl-Phosphatidylglycerophosphate phosphohydrolase (EC 3.1.3.27), encoded by SAG0336_RS120230.
- Glycerol 3-phosphate + H+ + fa6coa,Iso-C16:0 CoA Isohexadecanoyl-CoA → 1-isohexadecanoyl-sn-glycerol 3-phosphate (14-methyl-pentadecanoyl, iso-C16) + CoA in the cytosol. isohexadecanoyl-glycerol-3-phosphate O-acyltransferase (EC 2.3.1.15), encoded by WP_001021319.1 or (SAG0336_RS119855 and SAG0336_RS112515).
- 1-isohexadecanoyl-sn-glycerol 3-phosphate (14-methyl-pentadecanoyl, iso-C16) + fa6coa,Iso-C16:0 CoA Isohexadecanoyl-CoA → CoA + H+ + 1,2-diisohexadecanoyl-sn-glycerol 3-phosphate (14-methyl-pentadecanoyl, iso-C16) in the cytosol. isohexadecanoyl-1-acylglycerol-3-phosphate O-acyltransferase (EC 2.3.1.51), encoded by WP_000500217.1 or SAG0336_RS118450.
- CTP + H+ + 1,2-diisohexadecanoyl-sn-glycerol 3-phosphate (14-methyl-pentadecanoyl, iso-C16) → CDP-1,2-diisohexadecanoylglycerol (14-methyl-pentadecanoyl, iso-C16) + Diphosphate in the cytosol. isohexadecanoyl-phosphatidate cytidylyltransferase (EC 2.7.7.41), encoded by WP_000664683.1 or SAG0336_RS113040.
- CDP-1,2-diisohexadecanoylglycerol (14-methyl-pentadecanoyl, iso-C16) + Glycerol 3-phosphate → CMP + H+ + Phosphatidylglycerophosphate (14-methylpentadecanoyl, iso-C16) in the cytosol. isohexadecanoyl-CDPdiacylglycerolsn-glycerol-3-phosphate 3-phosphatidyltransferase (EC 2.7.8.5), encoded by WP_000239224.1 or SAG0336_RS119590.
- H2O + Phosphatidylglycerophosphate (14-methylpentadecanoyl, iso-C16) → Phosphatidylglycerol (14-methylpentadecanoyl, iso-C16) + phosphate in the cytosol. isohexadecanoyl-Phosphatidylglycerophosphate phosphohydrolase (EC 3.1.3.27), encoded by SAG0336_RS120230.
- Glycerol 3-phosphate + fa11coa, Iso-C17:0 CoA Isoheptadecanoyl-CoA → 1-isoheptadecanoyl-sn-glycerol 3-phosphate (15-methyl-hexadecanoyl, iso-C17) + CoA in the cytosol. isoheptadecanoyl-glycerol-3-phosphate O-acyltransferase (EC 2.3.1.15), encoded by WP_001021319.1 or (SAG0336_RS119855 and SAG0336_RS112515).
- 1-isoheptadecanoyl-sn-glycerol 3-phosphate (15-methyl-hexadecanoyl, iso-C17) + fa11coa, Iso-C17:0 CoA Isoheptadecanoyl-CoA → CoA + 1,2-diisoheptadecanoyl-sn-glycerol 3-phosphate (15-methyl-hexadecanoyl, iso-C17) in the cytosol. isoheptadecanoyl-1-acylglycerol-3-phosphate O-acyltransferase (EC 2.3.1.51), encoded by WP_000500217.1 or SAG0336_RS118450.
- CTP + H+ + 1,2-diisoheptadecanoyl-sn-glycerol 3-phosphate (15-methyl-hexadecanoyl, iso-C17) → CDP-1,2-diisoheptadecanoylglycerol (15-methyl-hexadecanoyl, iso-C17) + Diphosphate in the cytosol. isoheptadecanoyl-phosphatidate cytidylyltransferase (EC 2.7.7.41), encoded by SAG0336_RS113040 or WP_000664683.1.
- CDP-1,2-diisoheptadecanoylglycerol (15-methyl-hexadecanoyl, iso-C17) + Glycerol 3-phosphate → CMP + H+ + Phosphatidylglycerophosphate (15-methyl-hexadecanoyl, iso-C17) in the cytosol. isoheptadecanoyl-CDPdiacylglycerolsn-glycerol-3-phosphate 3-phosphatidyltransferase (EC 2.7.8.5), encoded by SAG0336_RS119590 or WP_000239224.1.
- H2O + Phosphatidylglycerophosphate (15-methyl-hexadecanoyl, iso-C17) → Phosphatidylglycerol (15-methyl-hexadecanoyl, iso-C17) + phosphate in the cytosol. isoheptadecanoyl-Phosphatidylglycerophosphate phosphohydrolase (EC 3.1.3.27), encoded by SAG0336_RS120230.
- CDP-1,2-diisoheptadecanoylglycerol (15-methyl-hexadecanoyl, iso-C17) + L-serine → CMP + H+ + Phosphatidylserine (15-methyl-hexadecanoyl, iso-C17) in the cytosol. isoheptadecanoyl-CDPdiacylglycerol-serine O-phosphatidyltransferase (EC 2.7.8.8), no gene assigned.
- H+ + Phosphatidylserine (15-methyl-hexadecanoyl, iso-C17) → CO2 + Phosphatidylethanolamine (15-methyl-hexadecanoyl, iso-C17) in the cytosol. isoheptadecanoyl-phosphatidylserine decarboxylase (EC 4.1.1.65), no gene assigned.
- H2O + 1,2-diisoheptadecanoyl-sn-glycerol 3-phosphate (15-methyl-hexadecanoyl, iso-C17) → 1,2-Diisoheptadecanoyl-sn-glycerol + phosphate in the cytosol. isoheptadecanoyl-phosphatidic acid phosphatase (EC 3.1.3.4), no gene assigned.
- 1,2-Diisoheptadecanoyl-sn-glycerol + ATP → ADP + H+ + 1,2-diisoheptadecanoyl-sn-glycerol 3-phosphate (15-methyl-hexadecanoyl, iso-C17) in the cytosol. isoheptadecanoyl-Diacylglycerol kinase (EC 2.7.1.107), encoded by WP_000833762.1 or WP_000744293.1 or WP_000177414.1 or SAG0336_RS113550.
- CTP + Glycerol 3-phosphate + H+ → CDPglycerol + Diphosphate in the cytosol. glycerol-3-phosphate cytidylyltransferase (EC 2.7.7.39), no gene assigned.
- Glycerol 3-phosphate + NAD+ ⇌ Dihydroxyacetone phosphate + H+ + NADH in the cytosol. Glycerol-3-Phosphate Dehydrogenase (NAD) (EC 1.1.1.94), encoded by SAG0336_RS121735 or SAG0336_RS121735.
- Dihydroxyacetone phosphate + H2O → glycerone + phosphate in the cytosol. Alkaline Phosphatase (EC 3.1.3.1), encoded by QOR44_RS06790 [WP_000721261.1].
- Glycerol 3-phosphate + NADP+ → Dihydroxyacetone phosphate + H+ + NADPH in the cytosol. glycerol-3-phosphate dehydrogenase (NADP) (EC 1.1.1.94), encoded by SAG0336_RS121735 or SAG0336_RS121735.
- Glycerol 3-phosphate + O2 → Dihydroxyacetone phosphate + Hydrogen peroxide in the cytosol. glycerol 3 phosphate oxidase (EC 1.1.3.21), encoded by SAG0336_RS112780 or glpO [WP_000396084.1].
- CTP + D-Fructose 6-phosphate ⇌ CDP + D-Fructose 1,6-bisphosphate + H+ in the cytosol. CTP:D-fructose-6-phosphate 1-phosphotransferase, encoded by SAG0336_RS114275.
- 1,2-Diacyl-sn-glycerol (didodecanoyl, n-C12:0) + ATP → ADP + H+ + 1,2-didodecanoyl-sn-glycerol 3-phosphate in the cytosol. diacylglycerol kinase (n-C12:0) (EC 2.7.1.107), encoded by SAG0336_RS113550 or WP_000833762.1 or WP_000177414.1 or WP_000744293.1.
- 1,2-Diacyl-sn-glycerol (ditetradecanoyl, n-C14:0) + ATP → ADP + H+ + 1,2-ditetradecanoyl-sn-glycerol 3-phosphate in the cytosol. diacylglycerol kinase (n-C14:0) (EC 2.7.1.107), encoded by WP_000833762.1 or WP_000744293.1 or WP_000177414.1 or SAG0336_RS113550.
- 1,2-Diacyl-sn-glycerol (ditetradec-7-enoyl, n-C14:1) + ATP → ADP + H+ + 1,2-ditetradec-7-enoyl-sn-glycerol 3-phosphate in the cytosol. diacylglycerol kinase (n-C14:1) (EC 2.7.1.107), encoded by WP_000833762.1 or WP_000177414.1 or WP_000744293.1 or SAG0336_RS113550.
- 1,2-Diacyl-sn-glycerol (dihexadecanoyl, n-C16:0) + ATP → ADP + H+ + 1,2-dihexadecanoyl-sn-glycerol 3-phosphate in the cytosol. diacylglycerol kinase (n-C16:0) (EC 2.7.1.107), encoded by WP_000177414.1 or WP_000744293.1 or WP_000833762.1 or SAG0336_RS113550.
- 1,2-Diacyl-sn-glycerol (dihexadec-9-enoyl, n-C16:1) + ATP → ADP + H+ + 1,2-dihexadec-9-enoyl-sn-glycerol 3-phosphate in the cytosol. diacylglycerol kinase (n-C16:1) (EC 2.7.1.107), encoded by SAG0336_RS113550 or WP_000744293.1 or WP_000177414.1 or WP_000833762.1.
- 1,2-Diacyl-sn-glycerol (dioctadec-11-enoyl, n-C18:1) + ATP → ADP + H+ + 1,2-dioctadec-11-enoyl-sn-glycerol 3-phosphate in the cytosol. diacylglycerol kinase (n-C18:1) (EC 2.7.1.107), encoded by WP_000833762.1 or WP_000177414.1 or WP_000744293.1 or SAG0336_RS113550.
- (2-Aminoethyl)phosphonate + CTP + H+ → CMP-2-aminoethylphosphonate + Diphosphate in the cytosol. Ethanolamine-Phosphate Cytidylyltransferase (EC 2.7.7.14), encoded by SAG0336_RS120475.
- sn-Glycero-3-phosphocholine + H2O → Choline + Glycerol 3-phosphate + H+ in the cytosol. Glycerophosphodiester Phosphodiesterase (Glycerophosphocholine) (EC 3.1.4.2, 3.1.4.46), encoded by WP_000942620.1 or SAG0336_RS119250.
- Choline + NADP+ ⇌ betaine aldehyde + H+ + NADPH in the cytosol. Choline dehydrogenase (NADP), encoded by QOR44_RS07990 [WP_001200719.1] or SAG0336_RS119695 or SAG0336_RS119700.
- ATP + Choline → ADP + choline phosphate(1-) + H+ in the cytosol. Choline Kinase (EC 2.7.1.32), encoded by SAG0336_RS121895 or WP_000659719.1.
- sn-Glycero-3-phosphoethanolamine + H2O → Ethanolamine + Glycerol 3-phosphate + H+ in the cytosol. Glycerophosphodiester phosphodiesterase (Glycerophosphoethanolamine) (EC 3.1.4.46), encoded by WP_000942620.1 or SAG0336_RS119250.
- Glycerophosphoglycerol + H2O → Glycerol 3-phosphate + Glycerol + H+ in the cytosol. Glycerophosphodiester phosphodiesterase (Glycerophosphoglycerol) (EC 3.1.4.46), encoded by WP_000942620.1 or SAG0336_RS119250.
- 1,2-Dianteisopentadecanoyl-sn-glycerol + ATP → ADP + H+ + 1,2-dianteisopentadecanoyl-sn-glycerol 3-phosphate (12-methyl-tetradecanoyl, anteiso-C15) in the cytosol. anteisopentadecanoyl-Diacylglycerol kinase (EC 2.7.1.107), encoded by SAG0336_RS113550 or WP_000744293.1 or WP_000177414.1 or WP_000833762.1.
- 1,2-Diisohexadecanoyl-sn-glycerol + ATP → ADP + H+ + 1,2-diisohexadecanoyl-sn-glycerol 3-phosphate (14-methyl-pentadecanoyl, iso-C16) in the cytosol. isohexadecanoyl-Diacylglycerol kinase (EC 2.7.1.107), encoded by SAG0336_RS113550 or WP_000744293.1 or WP_000177414.1 or WP_000833762.1.
- 1,2-Diisopentadecanoyl-sn-glycerol + ATP → ADP + H+ + 1,2-diisopentadecanoyl-sn-glycerol 3-phosphate (13-methyl-tetradecanoyl, iso-C15) in the cytosol. isopentadecanoyl-Diacylglycerol kinase (EC 2.7.1.107), encoded by SAG0336_RS113550 or WP_000744293.1 or WP_000177414.1 or WP_000833762.1.
- 1,2-Diisotetradecanoyl-sn-glycerol + ATP → ADP + H+ + 1,2-diisotetradecanoyl-sn-glycerol 3-phosphate (12-methyl-tridecanoyl, iso-C14) in the cytosol. isotetradecanoyl-Diacylglycerol kinase (EC 2.7.1.107), encoded by SAG0336_RS113550 or WP_000833762.1 or WP_000744293.1 or WP_000177414.1.
- 2-Acyl-Sn-Glycero-3-Phosphocholine ⇌ lysophosphatidylcholine in the cytosol. Lysolecithin 2,3-acylmutase, encoded by glmM [WP_000521427.1] or SAG0336_RS117940.
- N-methylethanolaminium phosphate(1-) + CTP + H+ ⇌ CDP-N-methylethanolamine + Diphosphate in the cytosol. CTP:N-methylethanolamine-phosphate cytidylyltransferase, encoded by WP_001865311.1 or SAG0336_RS116545.
- CTP + O-phosphonatoethanaminium(1-) + H+ → CDP-ethanolamine(1-) + Diphosphate in the cytosol. Phosphoethanolamine Cytidyltransferase (EC 2.7.7.14), encoded by SAG0336_RS120475.
- 1-alkyl 2-acylglycerol + CDP-ethanolamine(1-) + H+ → 1-alkyl 2-acylglycerol 3-phosphoethanolamine + CMP + H2O in the cytosol. Alkyl Acylglycerol Phosphoethanolamine Transferase, encoded by mraY [WP_000480020.1] or SAG0336_RS112850.

Subsystem: Glycerophospholipid metabolism